One subsystem of iCN718 strain model 980514.3, a genome-scale metabolic model of Acinetobacter baumannii strain 980514.3: 18 reactions and 28 genes.

reaction | equation | compartment | EC | gene rule | PMID
ATP phosphoribosyltransferase | ATP C10H12N5O13P3 + 5-Phospho-alpha-D-ribose 1-diphosphate → Diphosphate + 1-(5-Phosphoribosyl)-ATP | cytosol | 2.4.2.17 | ABAYE2593 or ABAYE3132 | -
Phosphoribosyl-ATP pyrophosphatase | H2O + 1-(5-Phosphoribosyl)-ATP → H+ + Diphosphate + 1-(5-Phosphoribosyl)-AMP | cytosol | 3.6.1.31 | ABAYE3428 | -
Phosphoribosyl-AMP cyclohydrolase | H2O + 1-(5-Phosphoribosyl)-AMP → 1-(5-Phosphoribosyl)-5-[(5-phosphoribosylamino)methylideneamino]imidazole-4-carboxamide | cytosol | 3.5.4.19 | ABAYE3428 | -
1-(5-phosphoribosyl)-5-[(5-phosphoribosylamino)methylideneamino)imidazole-4-carboxamide isomerase | 1-(5-Phosphoribosyl)-5-[(5-phosphoribosylamino)methylideneamino]imidazole-4-carboxamide → 5-[(5-phospho-1-deoxyribulos-1-ylamino)methylideneamino]-1-(5-phosphoribosyl)imidazole-4-carboxamide | cytosol | 5.3.1.16 | ABAYE0250 | -
Imidazole-glycerol-3-phosphate synthase | L-Glutamine + 5-[(5-phospho-1-deoxyribulos-1-ylamino)methylideneamino]-1-(5-phosphoribosyl)imidazole-4-carboxamide → 5-Amino-1-(5-Phospho-D-ribosyl)imidazole-4-carboxamide + D-erythro-1-(Imidazol-4-yl)glycerol 3-phosphate + L-Glutamate + H+ | cytosol | 2.4.2.-, 4.1.3.-, 4.3.2. | ABAYE0243 or ABAYE0253 | -
Imidazoleglycerol-phosphate dehydratase | D-erythro-1-(Imidazol-4-yl)glycerol 3-phosphate → H2O + 3-(Imidazol-4-yl)-2-oxopropyl phosphate | cytosol | 4.2.1.19 | ABAYE0254 | -
Histidinol-phosphate transaminase | L-Glutamate + 3-(Imidazol-4-yl)-2-oxopropyl phosphate → 2-Oxoglutarate + L-Histidinol phosphate | cytosol | 2.6.1.9 | ABAYE3130 | -
Histidinol-phosphatase | H2O + L-Histidinol phosphate → L-Histidinol + Phosphate | cytosol | 3.1.3.15 | - | -
Histidinol dehydrogenase | H2O + L-Histidinol + 2 NAD+ → 3 H+ + L-Histidine + 2 NADH | cytosol | 1.1.1.23 | ABAYE3131 | -
HnRNP arginine N methyltransferase | S-Adenosyl-L-methionine + L-Histidine → N pai Methyl L histidine C7H11N3O2 + S-Adenosyl-L-homocysteine + H+ | cytosol | 2.1.1.- | ABAYE0624 or ABAYE2481 or ABAYE2566 or ABAYE2771 or ABAYE2871 | -
Histidyl-tRNA synthetase | ATP C10H12N5O13P3 + L-Histidine + TRNA(His) → AMP C10H12N5O7P + L-Histidyl-tRNA(His) + Diphosphate | cytosol | 6.1.1.21 | ABAYE3262 | -
Histidase r | L-Histidine → Ammonium + Urocanate | cytosol | 4.3.1.3 | ABAYE0076 | -
Urocanase | H2O + Urocanate → 4-Imidazolone-5-propanoate | cytosol | 4.2.1.49 | ABAYE0075 | -
Imidazolonepropionase | 4-Imidazolone-5-propanoate + H2O → N-Formimidoyl-L-glutamate + H+ | cytosol | 3.5.2, 3.5.2.7 | ABAYE0078 | -
Formimidoylglutamase | N-Formimidoyl-L-glutamate + H2O + H+ → Formamide + L-Glutamate | cytosol | 3.5.3.8 | ABAYE0079 | -
Histidine decarboxylase | 2 H+ + L-Histidine ⇌ CO2 + Histamine extracellular | cytosol | 4.1.1.22, 4.1.1.28 | ABAYE1098 | -
Imidazole acetaldeyde dehydrogenase | H2O + Imidazole-4-acetaldehyde + NAD+ → 2 H+ + Imidazole-4-acetate + NADH | cytosol | 1.2.1.3 | ABAYE1028 or ABAYE1460 or ABAYE2333 or ABAYE2837 | -
FBFMO | 2 Hydantoin-propionate ⇌ 2 Imidazole-4-acetate + O2 | cytosol | - | ABAYE0129 or ABAYE0435 or ABAYE2606 or ABAYE2614 | -

Subsystem: Histidine metabolism